AGORA 1.03 Clostridium hiranonis TO-931 DSM 13275: Purine synthesis
Organism: Clostridium hiranonis TO-931 DSM 13275
11 reactions and 11 genes.

1. adenylsuccinate lyase (ADSL1r), EC 4.3.2.2
   N6-(1,2-Dicarboxyethyl)-AMP <-> AMP + Fumarate  (cytosol)
   Genes: 500633.7.peg.1567

2. adenylosuccinate lyase (ADSL2r), EC 4.3.2.2
   (S)-2-[5-Amino-1-(5-phospho-D-ribosyl)imidazole-4-carboxamido]succinate <-> 5-Amino-1-(5-Phospho-D-ribosyl)imidazole-4-carboxamide + Fumarate  (cytosol)
   Genes: 500633.7.peg.1567

3. Phosphoribosylaminoimidazolecarboxamide Formyltransferase (AICART), EC 2.1.2.3
   10-Formyltetrahydrofolate + 5-Amino-1-(5-Phospho-D-ribosyl)imidazole-4-carboxamide <-> 5-Formamido-1-(5-phospho-D-ribosyl)imidazole-4-carboxamide + 5,6,7,8-Tetrahydrofolate  (cytosol)
   Genes: 500633.7.peg.2053

4. IMP Cyclohydrolase (IMPC), EC 2.1.2.3, 3.5.4.10
   Water + IMP <-> 5-Formamido-1-(5-phospho-D-ribosyl)imidazole-4-carboxamide  (cytosol)
   Genes: 500633.7.peg.2053

5. Glutamine Phosphoribosyldiphosphate Amidotransferase (GLUPRT), EC 2.4.2.14
   L-glutamine + Water + 5-Phospho-alpha-D-ribose 1-diphosphate -> L-glutamate(1-) + Diphosphate + 5-Phospho-beta-D-ribosylamine  (cytosol)
   Genes: 500633.7.peg.1563 or 500633.7.peg.2050

6. phosphoribosylglycinamide synthetase (PRAGS)
   ATP + Glycine + 5-Phospho-beta-D-ribosylamine -> ADP + N1-(5-Phospho-D-ribosyl)glycinamide + proton + hydrogenphosphate  (cytosol)
   Genes: 500633.7.peg.2054

7. phosphoribosylglycinamide formyltransferase, irreversible (GARFTi)
   10-Formyltetrahydrofolate + N1-(5-Phospho-D-ribosyl)glycinamide -> N2-Formyl-N1-(5-phospho-D-ribosyl)glycinamide + proton + 5,6,7,8-Tetrahydrofolate  (cytosol)
   Genes: 500633.7.peg.2052

8. Phosphoribosylformylglycinamidine Synthase (PRFGS), EC 6.3.5.3
   ATP + N2-Formyl-N1-(5-phospho-D-ribosyl)glycinamide + L-glutamine + Water -> ADP + 2-(Formamido)-N1-(5-phospho-D-ribosyl)acetamidine + L-glutamate(1-) + proton + hydrogenphosphate  (cytosol)
   Genes: 500633.7.peg.2055

9. phosphoribosylaminoimidazole synthase (PRAIS), EC 6.3.3.1
   ATP + 2-(Formamido)-N1-(5-phospho-D-ribosyl)acetamidine -> ADP + 5-amino-1-(5-phospho-D-ribosyl)imidazole + 2 proton + hydrogenphosphate  (cytosol)
   Genes: 500633.7.peg.2051

10. Phosphoribosylaminoimidazole carboxylase (AIRC4)
   5-amino-1-(5-phospho-D-ribosyl)imidazole + ATP + Bicarbonate -> 5-amino-1-(5-phospho-D-ribosyl)imidazole-4-carboxylate + ADP + proton + hydrogenphosphate  (cytosol)
   Genes: 500633.7.peg.2049

11. phosphoribosylaminoimidazolesuccinocarboxamide synthase (PRASCSi), EC 6.3.2.6
   5-amino-1-(5-phospho-D-ribosyl)imidazole-4-carboxylate + L-aspartate(1-) + ATP -> (S)-2-[5-Amino-1-(5-phospho-D-ribosyl)imidazole-4-carboxamido]succinate + ADP + proton + hydrogenphosphate  (cytosol)
   Genes: 500633.7.peg.1566 or 500633.7.peg.1626